One subsystem of SRR9222496.asm1 (Gibbons-Lab/2021_microbiome_course_data), a genome-scale metabolic model of an organism or community that the file does not name: 3 reactions and 2 genes.
The model file names no subsystems; reactions are grouped by the subsystem or pathway that their identifiers have in BiGG, VMH, KEGG or MetaCyc, so a group may be only a fragment of its pathway.

1. Branched-chain-amino-acid transaminase
   (S)-3-Methyl-2-oxopentanoate + L-Glutamate ⇌ 2-Oxoglutarate + L-Isoleucine  (cytosol)
   Genes: k141_68_19

2. D-alanine transaminase, EC 2.6.1.21
   2-Oxoglutarate + D-Alanine ⇌ D-Glutamate + Pyruvate  (cytosol)
   Genes: k141_74_38

3. OIVD2E
   (S)-3-Methyl-2-oxopentanoate + Coenzyme A + 4 H+ + Nicotinamide adenine dinucleotide → CO2 + 2-methylbutanoyl-CoA + Nicotinamide adenine dinucleotide - reduced  (cytosol)

Subsystem: Stickland Reaction